# Microbial metabolism in diverse environments - Eubacterium ventriosum
KEGG pathway evn01120
Organism: Eubacterium ventriosum (Prokaryotes > Bacteria > Clostridia > Eubacterium)
Derived from the reference map by orthology, which does not show that the pathway is active here.
Class: Pathway map

## Pentose phosphate pathway, non-oxidative phase, fructose-6P => ribose-5P (module M00007, complete in this genome)
1. D-Fructose 6-phosphate + D-Glyceraldehyde 3-phosphate <=> D-Erythrose 4-phosphate + D-Xylulose 5-phosphate (R01067, EC 2.2.1.1). Catalysed by transketolase: NQ558_05450, NQ558_05455, NQ558_11085, NQ558_12660, NQ558_12665.
2. D-Erythrose 4-phosphate + D-Fructose 6-phosphate <=> Sedoheptulose 7-phosphate + D-Glyceraldehyde 3-phosphate. Sedoheptulose 7-phosphate + D-Glyceraldehyde 3-phosphate <=> D-Erythrose 4-phosphate + D-Fructose 6-phosphate (R08575, EC 2.2.1.2). Catalysed by transaldolase: fsa (NQ558_12670).
3. Sedoheptulose 7-phosphate + D-Glyceraldehyde 3-phosphate <=> D-Ribose 5-phosphate + D-Xylulose 5-phosphate (R01641, EC 2.2.1.1). Catalysed by transketolase: NQ558_05450, NQ558_05455, NQ558_11085, NQ558_12660, NQ558_12665.
4. D-Xylulose 5-phosphate <=> D-Ribulose 5-phosphate. D-Ribulose 5-phosphate <=> D-Xylulose 5-phosphate (R01529, EC 5.1.3.1). Catalysed by ribulose-phosphate 3-epimerase: rpe (NQ558_02700), rpe (NQ558_10015).
5. D-Ribulose 5-phosphate <=> D-Ribose 5-phosphate. D-Ribose 5-phosphate <=> D-Ribulose 5-phosphate (R01056, EC 5.3.1.6). Catalysed by ribose 5-phosphate isomerase B: rpiB (NQ558_01170), rpiB (NQ558_02780).

## Phosphate acetyltransferase-acetate kinase pathway, acetyl-CoA => acetate (module M00579, complete in this genome)
1. Acetyl-CoA <=> Acetyl phosphate. Acetyl-CoA + Orthophosphate <=> CoA + Acetyl phosphate (R00230, EC 2.3.1.8). Catalysed by phosphate acetyltransferase: pta (NQ558_08290).
2. Acetyl phosphate <=> Acetate. ATP + Acetate <=> ADP + Acetyl phosphate (R00315, EC 2.7.2.1). Catalysed by acetate kinase: NQ558_08295.

## Reductive pentose phosphate cycle (Calvin cycle) (module M00165, partly present)
1. CO2 + D-Ribulose 1,5-bisphosphate <=> 3-Phospho-D-glycerate. Reaction R00024. No gene is listed for this step.
2. 3-Phospho-D-glycerate <=> 3-Phospho-D-glyceroyl phosphate. ATP + 3-Phospho-D-glycerate <=> ADP + 3-Phospho-D-glyceroyl phosphate (R01512, EC 2.7.2.3). Catalysed by phosphoglycerate kinase: NQ558_06985.
3. 3-Phospho-D-glyceroyl phosphate <=> D-Glyceraldehyde 3-phosphate. D-Glyceraldehyde 3-phosphate + Orthophosphate + NAD+ <=> 3-Phospho-D-glyceroyl phosphate + NADH + H+ (R01061, EC 1.2.1.12). Catalysed by glyceraldehyde 3-phosphate dehydrogenase (phosphorylating): gap (NQ558_06980).
4. D-Glyceraldehyde 3-phosphate <=> Glycerone phosphate (R01015, EC 5.3.1.1). Catalysed by triosephosphate isomerase (TIM): tpiA (NQ558_06990).
5. D-Glyceraldehyde 3-phosphate + Glycerone phosphate <=> D-Fructose 1,6-bisphosphate. D-Fructose 1,6-bisphosphate <=> Glycerone phosphate + D-Glyceraldehyde 3-phosphate (R01068, EC 4.1.2.13). Catalysed by fructose-bisphosphate aldolase, class II: fba (NQ558_04385).
6. D-Fructose 1,6-bisphosphate <=> D-Fructose 6-phosphate. Reaction R00762. No gene is listed for this step.
7. D-Fructose 6-phosphate + D-Glyceraldehyde 3-phosphate <=> D-Erythrose 4-phosphate + D-Xylulose 5-phosphate. Reaction R01067 (NQ558_05450, NQ558_05455, NQ558_11085, NQ558_12660, NQ558_12665), as in step 1 of module M00007.
8. D-Erythrose 4-phosphate + Glycerone phosphate <=> Sedoheptulose 1,7-bisphosphate. Sedoheptulose 1,7-bisphosphate <=> Glycerone phosphate + D-Erythrose 4-phosphate (R01829, EC 4.1.2.13). Catalysed by fructose-bisphosphate aldolase, class II: fba.
9. From the product of step 7: D-Erythrose 4-phosphate + D-Fructose 6-phosphate <=> Sedoheptulose 7-phosphate + D-Glyceraldehyde 3-phosphate. Reaction R08575 (fsa), as in step 2 of module M00007.
10. From the product of step 8: Sedoheptulose 1,7-bisphosphate <=> Sedoheptulose 7-phosphate. Reaction R01845. No gene is listed for this step.
11. Sedoheptulose 7-phosphate + D-Glyceraldehyde 3-phosphate <=> D-Ribose 5-phosphate + D-Xylulose 5-phosphate. Reaction R01641 (NQ558_05450, NQ558_05455, NQ558_11085, NQ558_12660, NQ558_12665), as in step 3 of module M00007.
12. D-Ribose 5-phosphate <=> D-Ribulose 5-phosphate. Reaction R01056 (rpiB), as in step 5 of module M00007.
13. From the product of step 11: D-Xylulose 5-phosphate <=> D-Ribulose 5-phosphate. Reaction R01529 (rpe), as in step 4 of module M00007.
14. D-Ribulose 5-phosphate <=> D-Ribulose 1,5-bisphosphate. Reaction R01523. No gene is listed for this step.

## Pentose phosphate pathway (Pentose phosphate cycle) (module M00004, partly present)
1. beta-D-Glucose 6-phosphate <=> D-Glucono-1,5-lactone 6-phosphate. Reaction R02736 or R10907. No gene is listed for this step.
2. D-Glucono-1,5-lactone 6-phosphate <=> 6-Phospho-D-gluconate. Reaction R02035. No gene is listed for this step.
3. 6-Phospho-D-gluconate <=> D-Ribulose 5-phosphate. Reaction R01528 or R10221. No gene is listed for this step.
4. D-Ribulose 5-phosphate <=> D-Xylulose 5-phosphate. Reaction R01529 (rpe), as in step 4 of module M00007.
5. From the product of step 3: D-Ribulose 5-phosphate <=> D-Ribose 5-phosphate. Reaction R01056 (rpiB), as in step 5 of module M00007.
6. D-Ribose 5-phosphate + D-Xylulose 5-phosphate <=> Sedoheptulose 7-phosphate + D-Glyceraldehyde 3-phosphate. Reaction R01641 (NQ558_05450, NQ558_05455, NQ558_11085, NQ558_12660, NQ558_12665), as in step 3 of module M00007.
7. Sedoheptulose 7-phosphate + D-Glyceraldehyde 3-phosphate <=> D-Erythrose 4-phosphate + D-Fructose 6-phosphate. Reaction R08575 (fsa), as in step 2 of module M00007.
8. D-Erythrose 4-phosphate + D-Xylulose 5-phosphate <=> D-Fructose 6-phosphate + D-Glyceraldehyde 3-phosphate. Reaction R01067 (NQ558_05450, NQ558_05455, NQ558_11085, NQ558_12660, NQ558_12665), as in step 1 of module M00007.
9. D-Fructose 6-phosphate <=> alpha-D-Glucose 6-phosphate. alpha-D-Glucose 6-phosphate <=> D-Fructose 6-phosphate (R13199, EC 5.3.1.9). Catalysed by glucose-6-phosphate isomerase: NQ558_02690.
10. alpha-D-Glucose 6-phosphate <=> beta-D-Glucose 6-phosphate (R02739, EC 5.3.1.9). Catalysed by glucose-6-phosphate isomerase: NQ558_02690.

## Further reactions
* Acetyl-CoA <=> Malonyl-CoA. ATP + Acetyl-CoA + HCO3- <=> ADP + Orthophosphate + Malonyl-CoA (R00742, EC 6.4.1.2). Catalysed by acetyl-CoA carboxylase, biotin carboxylase subunit: NQ558_10430; acetyl-CoA carboxylase biotin carboxyl carrier protein: accB (NQ558_10440).
* Fumarate <=> (S)-Malate. (S)-Malate <=> Fumarate + H2O (R01082, EC 4.2.1.2). Catalysed by fumarate hydratase subunit alpha: NQ558_02215; fumarate hydratase subunit beta: NQ558_02210.
* Acetoacetyl-CoA <=> Acetyl-CoA. 2 Acetyl-CoA <=> CoA + Acetoacetyl-CoA (R00238, EC 2.3.1.9). Catalysed by acetyl-CoA C-acetyltransferase: NQ558_06885.
* Acetyl-CoA <=> Pyruvate. 2 Reduced ferredoxin + Acetyl-CoA + CO2 + 2 H+ <=> 2 Oxidized ferredoxin + Pyruvate + CoA (R01196, EC 1.2.7.1). Catalysed by pyruvate ferredoxin oxidoreductase alpha subunit: porA (NQ558_06005); pyruvate ferredoxin oxidoreductase beta subunit: NQ558_06010; pyruvate ferredoxin oxidoreductase gamma subunit: NQ558_05995.
* Pyruvate <=> Phosphoenolpyruvate. ATP + Pyruvate + Orthophosphate <=> AMP + Phosphoenolpyruvate + Diphosphate (R00206, EC 2.7.9.1). Catalysed by pyruvate, orthophosphate dikinase: ppdK (NQ558_06240).
* 2-Oxoglutarate <=> Isocitrate. Isocitrate + NADP+ <=> 2-Oxoglutarate + CO2 + NADPH + H+ (R00267, EC 1.1.1.42). Catalysed by isocitrate dehydrogenase: NQ558_07795.
* Isocitrate <=> cis-Aconitate. Isocitrate <=> cis-Aconitate + H2O (R01900, EC 4.2.1.3). Catalysed by aconitate hydratase: NQ558_01840.
* cis-Aconitate <=> Citrate. Citrate <=> cis-Aconitate + H2O (R01325, EC 4.2.1.3). Catalysed by aconitate hydratase: NQ558_01840.
* Oxaloacetate + Acetyl-CoA <=> Citrate. Citrate + CoA <=> Acetyl-CoA + H2O + Oxaloacetate (R00351, EC 2.3.3.1, 2.3.3.5). Catalysed by citrate synthase: NQ558_05885, NQ558_06635, NQ558_11215.
* Isocitrate <=> Oxalosuccinate. Isocitrate + NADP+ <=> Oxalosuccinate + NADPH + H+ (R01899, EC 1.1.1.42). Catalysed by isocitrate dehydrogenase: NQ558_07795.
* Oxalosuccinate <=> 2-Oxoglutarate. Oxalosuccinate <=> 2-Oxoglutarate + CO2 (R00268, EC 1.1.1.42). Catalysed by isocitrate dehydrogenase: NQ558_07795.
* 2-Oxoglutarate <=> L-Glutamate. L-Glutamate + NADP+ + H2O <=> 2-Oxoglutarate + Ammonia + NADPH + H+ (R00248, EC 1.4.1.13, 1.4.1.4). Catalysed by glutamate dehydrogenase (NADP+): gdhA (NQ558_06760); glutamate synthase (NADPH) small chain: gltA (NQ558_00120), NQ558_06395.
* Glycine <=> L-Serine. 5,10-Methylenetetrahydrofolate + Glycine + H2O <=> Tetrahydrofolate + L-Serine (R00945, EC 2.1.2.1). Catalysed by glycine hydroxymethyltransferase: NQ558_09265.
* Hydroxypyruvate <=> D-Glycerate. D-Glycerate + NAD+ <=> Hydroxypyruvate + NADH + H+ (R01388, EC 1.1.1.29). Catalysed by glycerate dehydrogenase: NQ558_09905.
* D-Glycerate <=> 2-Phospho-D-glycerate. D-Glycerate + ATP <=> 2-Phospho-D-glycerate + ADP (R08572, EC 2.7.1.165). Catalysed by glycerate 2-kinase: NQ558_04805.
* 2-Phospho-D-glycerate <=> Phosphoenolpyruvate. 2-Phospho-D-glycerate <=> Phosphoenolpyruvate + H2O (R00658, EC 4.2.1.11). Catalysed by enolase 1/2/3: eno (NQ558_07010), eno (NQ558_07160).
* Phenylacetic acid <=> Phenylacetyl-CoA. ATP + Phenylacetic acid + CoA <=> AMP + Diphosphate + Phenylacetyl-CoA (R02539, EC 6.2.1.30). Catalysed by phenylacetate-CoA ligase: NQ558_01860.
* (3S)-3-Hydroxyadipyl-CoA <=> 3-Oxoadipyl-CoA. (3S)-3-Hydroxyadipyl-CoA + NAD+ <=> 3-Oxoadipyl-CoA + NADH + H+ (R06941, EC 1.1.1.157). Catalysed by 3-hydroxybutyryl-CoA dehydrogenase: NQ558_06895.
* Formate + Tetrahydrofolate <=> 10-Formyltetrahydrofolate. Tetrahydrofolate + Formate + ATP <=> ADP + Orthophosphate + 10-Formyltetrahydrofolate (R00943, EC 6.3.4.3). Catalysed by formate--tetrahydrofolate ligase: NQ558_10070.
* 10-Formyltetrahydrofolate <=> 5,10-Methenyltetrahydrofolate. 5,10-Methenyltetrahydrofolate + H2O <=> 10-Formyltetrahydrofolate + H+ (R01655, EC 3.5.4.9). Catalysed by methylenetetrahydrofolate dehydrogenase (NADP+) / methenyltetrahydrofolate cyclohydrolase: folD (NQ558_10065).
* 5,10-Methenyltetrahydrofolate <=> 5,10-Methylenetetrahydrofolate. 5,10-Methylenetetrahydrofolate + NADP+ <=> 5,10-Methenyltetrahydrofolate + NADPH (R01220, EC 1.5.1.5). Catalysed by methylenetetrahydrofolate dehydrogenase (NADP+) / methenyltetrahydrofolate cyclohydrolase: folD.
* 5,10-Methylenetetrahydrofolate <=> 5-Methyltetrahydrofolate. 5-Methyltetrahydrofolate + NAD+ <=> 5,10-Methylenetetrahydrofolate + NADH + H+ (R07168, EC 1.5.1.54). Catalysed by methylenetetrahydrofolate reductase (NADH): metF (NQ558_09515).
* L-Aspartate <=> 4-Phospho-L-aspartate. ATP + L-Aspartate <=> ADP + 4-Phospho-L-aspartate (R00480, EC 2.7.2.4). Catalysed by aspartate kinase: NQ558_12525.
* 4-Phospho-L-aspartate <=> L-Aspartate 4-semialdehyde. L-Aspartate 4-semialdehyde + Orthophosphate + NADP+ <=> 4-Phospho-L-aspartate + NADPH + H+ (R02291, EC 1.2.1.11). Catalysed by aspartate-semialdehyde dehydrogenase: asd (NQ558_09165).
* Ascorbate <=> L-Ascorbate 6-phosphate. Protein N(pi)-phospho-L-histidine + Ascorbate <=> Protein histidine + L-Ascorbate 6-phosphate (R07671, EC 2.7.1.194). Catalysed by ascorbate PTS system EIIB component: NQ558_12675.
* D-Fructose 6-phosphate <=> D-Fructose 1,6-bisphosphate. ATP + D-Fructose 6-phosphate <=> ADP + D-Fructose 1,6-bisphosphate (R00756, EC 2.7.1.11). Catalysed by ATP-dependent phosphofructokinase / diphosphate-dependent phosphofructokinase: NQ558_04380, NQ558_07810.
* Oxaloacetate <=> Phosphoenolpyruvate. ATP + Oxaloacetate <=> ADP + Phosphoenolpyruvate + CO2 (R00341, EC 4.1.1.49). Catalysed by phosphoenolpyruvate carboxykinase (ATP): pckA (NQ558_04935).
* 3'-Phosphoadenylyl sulfate <=> Sulfite. Thioredoxin + 3'-Phosphoadenylyl sulfate <=> Thioredoxin disulfide + Sulfite + Adenosine 3',5'-bisphosphate (R02021, EC 1.8.4.8). Catalysed by phosphoadenosine phosphosulfate reductase: NQ558_00195.
* Ethylene glycol <=> Glycolaldehyde. Ethylene glycol + NAD+ <=> Glycolaldehyde + NADH + H+ (R01781, EC 1.1.1.77). Catalysed by lactaldehyde reductase: fucO (NQ558_05005).
* Glycolate <=> Glyoxylate. Glycolate + NAD+ <=> Glyoxylate + NADH + H+ (R00717, EC 1.1.1.29). Catalysed by glycerate dehydrogenase: NQ558_09905.
* Pyruvate <=> Phosphoenolpyruvate. ATP + Pyruvate <=> ADP + Phosphoenolpyruvate (R00200, EC 2.7.1.40). Catalysed by pyruvate kinase: pyk (NQ558_12615).
* Pyruvate <=> Acetyl-CoA. Acetyl-CoA + Formate <=> CoA + Pyruvate (R00212, EC 2.3.1.54). Catalysed by formate C-acetyltransferase: pflB (NQ558_04205).
* (S)-3-Hydroxybutanoyl-CoA <=> Acetoacetyl-CoA. (S)-3-Hydroxybutanoyl-CoA + NADP+ <=> Acetoacetyl-CoA + NADPH + H+ (R01976, EC 1.1.1.157). Catalysed by 3-hydroxybutyryl-CoA dehydrogenase: NQ558_06895.
* L-Glutamate <=> L-Glutamine. 2 L-Glutamate + 2 Oxidized ferredoxin <=> L-Glutamine + 2-Oxoglutarate + 2 Reduced ferredoxin + 2 H+ (R00021, EC 1.4.7.1). Catalysed by glutamate synthase (ferredoxin): gltB (NQ558_06390).
* L-Glutamate <=> L-Glutamine. 2 L-Glutamate + NADP+ <=> L-Glutamine + 2-Oxoglutarate + NADPH + H+ (R00114, EC 1.4.1.13). Catalysed by glutamate synthase (NADPH) small chain: gltA, NQ558_06395.
* L-Glutamate <=> L-Glutamyl-tRNA(Glu). tRNA(Glu) + L-Glutamate + ATP <=> L-Glutamyl-tRNA(Glu) + Diphosphate + AMP (R05578, EC 6.1.1.17). Catalysed by glutamyl-tRNA synthetase: gltX (NQ558_11775).
* 3-Phospho-D-glycerate <=> 3-Phosphonooxypyruvate. 3-Phospho-D-glycerate + NAD+ <=> 3-Phosphonooxypyruvate + NADH + H+ (R01513, EC 1.1.1.95). Catalysed by D-3-phosphoglycerate dehydrogenase / 2-oxoglutarate reductase: NQ558_09220.
* Glycerone phosphate <=> Methylglyoxal. Glycerone phosphate <=> Methylglyoxal + Orthophosphate (R01016, EC 4.2.3.3). Catalysed by methylglyoxal synthase: mgsA (NQ558_08600).
* D-Fructose 6-phosphate <=> D-Fructose 1,6-bisphosphate. Diphosphate + D-Fructose 6-phosphate <=> Orthophosphate + D-Fructose 1,6-bisphosphate (R00764, EC 2.7.1.90). Catalysed by ATP-dependent phosphofructokinase / diphosphate-dependent phosphofructokinase: NQ558_04380, NQ558_07810.
* D-Ribose 5-phosphate <=> 5-Phospho-alpha-D-ribose 1-diphosphate. ATP + D-Ribose 5-phosphate <=> AMP + 5-Phospho-alpha-D-ribose 1-diphosphate (R01049, EC 2.7.6.1). Catalysed by ribose-phosphate pyrophosphokinase: NQ558_01330.
* Glutaconyl-1-CoA <=> Crotonoyl-CoA. Glutaconyl-1-CoA <=> Crotonoyl-CoA + CO2 (R03028, EC 1.3.8.6, 7.2.4.5). Catalysed by carboxybiotin decarboxylase: NQ558_08225; glutaconyl-CoA/methylmalonyl-CoA decarboxylase subunit gamma: NQ558_08220.
* L-Serine <=> O-Acetyl-L-serine. L-Serine + Acetyl-CoA <=> O-Acetyl-L-serine + CoA (R00586, EC 2.3.1.30). Catalysed by serine O-acetyltransferase: cysE (NQ558_10150).
* Hydrogen sulfide + O-Acetyl-L-serine <=> Acetate + L-Cysteine. O-Acetyl-L-serine + Hydrogen sulfide <=> L-Cysteine + Acetate (R00897, EC 2.5.1.47). Catalysed by cysteine synthase: cysK (NQ558_06530).
* L-Serine <=> 5,10-Methylenetetrahydromethanopterin. L-Serine + 5,6,7,8-Tetrahydromethanopterin <=> 5,10-Methylenetetrahydromethanopterin + Glycine + H2O (R09099, EC 2.1.2.1). Catalysed by glycine hydroxymethyltransferase: NQ558_09265.
* 2-Phospho-D-glycerate <=> 3-Phospho-D-glycerate (R01518, EC 5.4.2.12). Catalysed by 2,3-bisphosphoglycerate-independent phosphoglycerate mutase: gpmI (NQ558_07000).
* alpha-D-Glucose 6-phosphate <=> beta-D-Fructose 6-phosphate (R02740, EC 5.3.1.9). Catalysed by glucose-6-phosphate isomerase: NQ558_02690.
* L-Aspartate 4-semialdehyde <=> (2S,4S)-4-Hydroxy-2,3,4,5-tetrahydrodipicolinate. L-Aspartate 4-semialdehyde + Pyruvate <=> (2S,4S)-4-Hydroxy-2,3,4,5-tetrahydrodipicolinate + H2O (R10147, EC 4.3.3.7). Catalysed by 4-hydroxy-tetrahydrodipicolinate synthase: dapA (NQ558_09860).
* Ammonia <=> L-Glutamine. ATP + L-Glutamate + Ammonia <=> ADP + Orthophosphate + L-Glutamine (R00253, EC 6.3.1.2). Catalysed by glutamine synthetase: glnA (NQ558_00545), NQ558_04395.
* Carbamoyl phosphate <=> Ammonia + CO2. ATP + Ammonia + HCO3- <=> ADP + Carbamoyl phosphate + H2O (R00150, EC 2.7.2.2). Catalysed by carbamate kinase: NQ558_07820.
* O-Phospho-L-serine <=> L-Serine. O-Phospho-L-serine + H2O <=> L-Serine + Orthophosphate (R00582, EC 3.1.3.3). Catalysed by phosphoserine / homoserine phosphotransferase: thrH (NQ558_10610).
* (R)-Lactate <=> Pyruvate. (R)-Lactate + NAD+ <=> Pyruvate + NADH + H+ (R00704, EC 1.1.1.28). Catalysed by D-lactate dehydrogenase: NQ558_05810.
* D-Fructose 1-phosphate <=> Glycerone phosphate. D-Fructose 1-phosphate <=> Glycerone phosphate + D-Glyceraldehyde (R02568, EC 4.1.2.13). Catalysed by fructose-bisphosphate aldolase, class II: fba.
* alpha-D-Glucose <=> beta-D-Glucose (R01602, EC 5.1.3.3). Catalysed by aldose 1-epimerase: NQ558_00395.
* beta-D-Glucose <=> beta-D-Glucose 6-phosphate. ATP + beta-D-Glucose <=> ADP + beta-D-Glucose 6-phosphate (R01600, EC 2.7.1.2). Catalysed by glucokinase: NQ558_05350.
* alpha-D-Glucose <=> alpha-D-Glucose 6-phosphate. ATP + alpha-D-Glucose <=> ADP + alpha-D-Glucose 6-phosphate (R01786, EC 2.7.1.2). Catalysed by glucokinase: NQ558_05350.
* D-Glucose 1-phosphate <=> alpha-D-Glucose 6-phosphate (R00959, EC 5.4.2.2). Catalysed by phosphoglucomutase: NQ558_05570.
* Butanoyl-CoA <=> Crotonoyl-CoA. Butanoyl-CoA + FAD <=> FADH2 + Crotonoyl-CoA (R01175, EC 1.3.8.1). Catalysed by butyryl-CoA dehydrogenase: NQ558_06900.
* Benzoyl phosphate <=> Benzoate. Benzoyl phosphate + H2O <=> Benzoate + Orthophosphate (R01421, EC 3.6.1.7). Catalysed by acylphosphatase: NQ558_06340.
* L-Homoserine <=> O-Phospho-L-homoserine. ATP + L-Homoserine <=> ADP + O-Phospho-L-homoserine (R01771, EC 2.7.1.39). Catalysed by phosphoserine / homoserine phosphotransferase: thrH.
* O-Phospho-L-homoserine <=> L-Threonine. O-Phospho-L-homoserine + H2O <=> L-Threonine + Orthophosphate (R01466, EC 4.2.3.1). Catalysed by threonine synthase: thrC (NQ558_10085).
* L-Homoserine <=> L-Aspartate 4-semialdehyde. L-Homoserine + NAD+ <=> L-Aspartate 4-semialdehyde + NADH + H+ (R01773, EC 1.1.1.3). Catalysed by homoserine dehydrogenase: NQ558_12530.
* L-Homoserine <=> L-Aspartate 4-semialdehyde. L-Homoserine + NADP+ <=> L-Aspartate 4-semialdehyde + NADPH + H+ (R01775, EC 1.1.1.3). Catalysed by homoserine dehydrogenase: NQ558_12530.
* L-Homoserine <=> O-Succinyl-L-homoserine. Succinyl-CoA + L-Homoserine <=> CoA + O-Succinyl-L-homoserine (R01777, EC 2.3.1.46). Catalysed by homoserine O-succinyltransferase/O-acetyltransferase: metA (NQ558_05270).
* L-Rhamnose <=> L-Rhamnulose (R02437, EC 5.3.1.14). Catalysed by L-rhamnose isomerase: NQ558_03720.
* L-Rhamnulose <=> L-Rhamnulose 1-phosphate. ATP + L-Rhamnulose <=> ADP + L-Rhamnulose 1-phosphate (R03014, EC 2.7.1.5). Catalysed by rhamnulokinase: rhaB (NQ558_03715).
* L-Rhamnulose 1-phosphate <=> (S)-Lactaldehyde + Glycerone phosphate. L-Rhamnulose 1-phosphate <=> Glycerone phosphate + (S)-Lactaldehyde (R02263, EC 4.1.2.19). Catalysed by rhamnulose-1-phosphate aldolase: rhaD (NQ558_03725).
* (S)-Lactate <=> Pyruvate. (S)-Lactate + NAD+ <=> Pyruvate + NADH + H+ (R00703, EC 1.1.1.27). Catalysed by L-lactate dehydrogenase: NQ558_06545.
* LL-2,6-Diaminoheptanedioate <=> meso-2,6-Diaminoheptanedioate (R02735, EC 5.1.1.7). Catalysed by diaminopimelate epimerase: dapF (NQ558_08195).
* meso-2,6-Diaminoheptanedioate <=> L-Lysine. meso-2,6-Diaminoheptanedioate <=> L-Lysine + CO2 (R00451, EC 4.1.1.20). Catalysed by diaminopimelate decarboxylase: NQ558_09540.
* L-Fuculose 1-phosphate <=> (S)-Lactaldehyde + Glycerone phosphate. L-Fuculose 1-phosphate <=> Glycerone phosphate + (S)-Lactaldehyde (R02262, EC 4.1.2.17). Catalysed by L-fuculose-phosphate aldolase: NQ558_11035, NQ558_11090.
* D-Fructose <=> D-Fructose 1-phosphate. Protein N(pi)-phospho-L-histidine + D-Fructose <=> Protein histidine + D-Fructose 1-phosphate (R03232, EC 2.7.1.202). Catalysed by fructose PTS system EIIA component: NQ558_12725; fructose PTS system EIIB component: NQ558_12720; fructose PTS system EIIBC or EIIC component: NQ558_06140, NQ558_12715.
* 2-Carboxy-2,5-dihydro-5-oxofuran-2-acetate <=> 2-Oxo-2,3-dihydrofuran-5-acetate. 2-Carboxy-2,5-dihydro-5-oxofuran-2-acetate <=> 2-Oxo-2,3-dihydrofuran-5-acetate + CO2 (R03470, EC 4.1.1.44). Catalysed by 4-carboxymuconolactone decarboxylase: NQ558_10910, NQ558_13030.
* D-Allose 6-phosphate <=> D-Allulose 6-phosphate (R09030, EC 5.3.1.6). Catalysed by ribose 5-phosphate isomerase B: rpiB.
* O-Phospho-L-serine <=> 3-Phosphonooxypyruvate. O-Phospho-L-serine + 2-Oxoglutarate <=> 3-Phosphonooxypyruvate + L-Glutamate (R04173, EC 2.6.1.52). Catalysed by phosphoserine aminotransferase: serC (NQ558_09225).
* 2,3,4,5-Tetrahydrodipicolinate <=> (2S,4S)-4-Hydroxy-2,3,4,5-tetrahydrodipicolinate. 2,3,4,5-Tetrahydrodipicolinate + NAD+ + H2O <=> (2S,4S)-4-Hydroxy-2,3,4,5-tetrahydrodipicolinate + NADH + H+ (R04198, EC 1.17.1.8). Catalysed by 4-hydroxy-tetrahydrodipicolinate reductase: dapB (NQ558_09855).
* 2,3,4,5-Tetrahydrodipicolinate <=> (2S,4S)-4-Hydroxy-2,3,4,5-tetrahydrodipicolinate. 2,3,4,5-Tetrahydrodipicolinate + NADP+ + H2O <=> (2S,4S)-4-Hydroxy-2,3,4,5-tetrahydrodipicolinate + NADPH + H+ (R04199, EC 1.17.1.8). Catalysed by 4-hydroxy-tetrahydrodipicolinate reductase: dapB.
* N-Succinyl-LL-2,6-diaminoheptanedioate <=> N-Succinyl-2-L-amino-6-oxoheptanedioate. N-Succinyl-LL-2,6-diaminoheptanedioate + 2-Oxoglutarate <=> N-Succinyl-2-L-amino-6-oxoheptanedioate + L-Glutamate (R04475, EC 2.6.1.17). Catalysed by acetylornithine/N-succinyldiaminopimelate aminotransferase: NQ558_11605.
* Chloroacetic acid <=> Glycolate. Chloroacetic acid + H2O <=> Glycolate + Hydrochloric acid (R05287, EC 3.8.1.2). Catalysed by 2-haloacid dehalogenase: NQ558_12625.
* 2,4-Diamino-6-nitrotoluene <=> 2,4-Diamino-6-hydroxylaminotoluene (R08034, EC 1.2.7.1). Catalysed by pyruvate ferredoxin oxidoreductase alpha subunit: porA; pyruvate ferredoxin oxidoreductase beta subunit: NQ558_06010; pyruvate ferredoxin oxidoreductase gamma subunit: NQ558_05995.

## Modules complete in this genome
* Pentose phosphate pathway, non-oxidative phase, fructose-6P => ribose-5P (M00007)
* Phosphate acetyltransferase-acetate kinase pathway, acetyl-CoA => acetate (M00579)

## Related pathways
* Glycolysis / Gluconeogenesis; Citrate cycle (TCA cycle); Pentose phosphate pathway; Fructose and mannose metabolism; Purine metabolism; Glycine, serine and threonine metabolism; Lysine biosynthesis; Tyrosine metabolism; Phenylalanine metabolism; Benzoate degradation; Pyruvate metabolism; Glyoxylate and dicarboxylate metabolism; Methane metabolism; Carbon fixation by Calvin cycle; Other carbon fixation pathways; Vitamin B6 metabolism; Nicotinate and nicotinamide metabolism; Nitrogen metabolism; Sulfur metabolism
